Cofactor and Prosthetic Group Biosynthesis in an organism or community that the file does not name (part 2 of 2)
Subsystem of iNRG857_1313 (pascalaldo/bigg_models_data), a genome-scale metabolic model of an organism or community that the file does not name. It holds 228 reactions and 179 genes.
The model file names no subsystems; reactions are grouped by the subsystem or pathway that their identifiers have in BiGG, VMH, KEGG or MetaCyc, so a group may be only a fragment of its pathway.

110. protoporphyrinogen oxidase (aerobic) (PPPGO), EC 1.3.3.4
   1.5 O2 + Protoporphyrinogen IX => 3 H2O + Protoporphyrin  (cytosol)
   Genes: NRG857_19220

111. protoporphyrinogen oxidase (anaerobic) (PPPGO3), EC 1.3.3.4
   3 Fumarate + Protoporphyrinogen IX => Protoporphyrin + 3 Succinate  (cytosol)
   Genes: NRG857_19220

112. Oxygen Independent coproporphyrinogen-III oxidase (CPPPGO2), EC 1.3.98.3, 1.3.99.22
   2 S-Adenosyl-L-methionine + Coproporphyrinogen III => 2 CO2 + 2 5'-Deoxyadenosine + 2 L-Methionine + Protoporphyrinogen IX  (cytosol)
   Genes: NRG857_19280

113. O-Phospho-4-hydroxy-L-threonine:2-oxoglutarate aminotransferase (OHPBAT), EC 2.6.1.52
   L-Glutamate + 2-Oxo-3-hydroxy-4-phosphobutanoate <=> 2-Oxoglutarate + O-Phospho-4-hydroxy-L-threonine  (cytosol)
   Genes: NRG857_04130

114. 2-succinyl-5-enolpyruvyl-6-hydroxy-3-cyclohexene-1-carboxylate synthase (SEPHCHCS), EC 2.2.1.9
   2-Oxoglutarate + H+ + Isochorismate => 2-succinyl-5-enolpyruvyl-6-hydroxy-3-cyclohexene-1-carboxylate + CO2  (cytosol)
   Genes: NRG857_11485

115. 2-succinyl-6-hydroxy-2,4-cyclohexadiene 1-carboxylate synthase (SHCHCS3), EC 4.2.99.20
   2-succinyl-5-enolpyruvyl-6-hydroxy-3-cyclohexene-1-carboxylate => 2-Succinyl-6-hydroxy-2,4-cyclohexadiene-1-carboxylate + Pyruvate  (cytosol)
   Genes: NRG857_11480

116. O-succinylbenzoate-CoA synthase (SUCBZS), EC 4.2.1.113
   2-Succinyl-6-hydroxy-2,4-cyclohexadiene-1-carboxylate => H2O + o-Succinylbenzoate  (cytosol)
   Genes: NRG857_11470

117. o-succinylbenzoate-CoA ligase (SUCBZL), EC 6.2.1.26
   ATP + Coenzyme A + o-Succinylbenzoate => AMP + Diphosphate + O-Succinylbenzoyl-CoA  (cytosol)
   Genes: NRG857_11465

118. 1,4-dihydroxy-2-napthoyl-CoA synthase (DHNCOAS)
   H+ + O-Succinylbenzoyl-CoA => 1,4-dihydroxy-2-napthoyl-CoA + H2O  (cytosol)
   Genes: NRG857_11475

119. 1,4-dihydroxy-2-napthoyl-CoA thioesterase (DHNCOAT)
   1,4-dihydroxy-2-napthoyl-CoA + H2O => Coenzyme A + 1,4-Dihydroxy-2-naphthoate + H+  (cytosol)
   Genes: NRG857_03280

120. naphthoate synthase (NPHS), EC 4.1.3.36
   O-Succinylbenzoyl-CoA => Coenzyme A + 1,4-Dihydroxy-2-naphthoate  (cytosol)
   Genes: NRG857_11475

121. 4-Hydroxy-L-threonine synthase (4HTHRS), EC 4.2.3, 4.2.3.1
   H2O + O-Phospho-4-hydroxy-L-threonine => 4-Hydroxy-L-threonine + Phosphate  (cytosol)
   Genes: NRG857_00025

122. 4-Hydroxy-L-threonine kinase (4HTHRK), EC 2.7.1
   4-Hydroxy-L-threonine + ATP => ADP + H+ + O-Phospho-4-hydroxy-L-threonine  (cytosol)
   Genes: NRG857_00020

123. 4-amino-2-methyl-5-phosphomethylpyrimidine synthetase (AMPMS2)
   5-amino-1-(5-phospho-D-ribosyl)imidazole + H2O + Nicotinamide adenine dinucleotide => 4-Amino-2-methyl-5-phosphomethylpyrimidine + 2 Formate + 3 H+ + Nicotinamide adenine dinucleotide - reduced  (cytosol)
   Genes: NRG857_19930

124. phosphomethylpyrimidine kinase (PMPK), EC 2.7.4.7
   4-Amino-2-methyl-5-phosphomethylpyrimidine + ATP => 2-Methyl-4-amino-5-hydroxymethylpyrimidine diphosphate + ADP  (cytosol)
   Genes: NRG857_10675

125. 2-Methyl-4-amino-5-hydroxymethylpyrimidine diphosphatase (2MAHMP)
   2-Methyl-4-amino-5-hydroxymethylpyrimidine diphosphate + H2O => 4-Amino-2-methyl-5-phosphomethylpyrimidine + H+ + Phosphate  (cytosol)
   Genes: NRG857_02110 or NRG857_05475

126. aspartate 1-decarboxylase (ASP1DC), EC 4.1.1.11, 4.1.1.15
   L-Aspartate + H+ => beta-Alanine + CO2  (cytosol)
   Genes: NRG857_00680

127. pantothenate synthase (PANTS), EC 6.3.2.1
   beta-Alanine + ATP + (R)-Pantoate => AMP + H+ + (R)-Pantothenate + Diphosphate  (cytosol)
   Genes: NRG857_00690

128. pantothenate kinase (PNTK), EC 2.7.1.33
   ATP + (R)-Pantothenate => D-4'-Phosphopantothenate + ADP + H+  (cytosol)
   Genes: NRG857_19855

129. phosphopantothenate-cysteine ligase (PPNCL2), EC 6.3.2.5
   D-4'-Phosphopantothenate + CTP + L-Cysteine => N-((R)-4-Phosphopantothenoyl)-L-cysteine + CMP + H+ + Diphosphate  (cytosol)
   Genes: NRG857_18090

130. phosphopantothenoylcysteine decarboxylase (PPCDC), EC 4.1.1.36
   N-((R)-4-Phosphopantothenoyl)-L-cysteine + H+ => CO2 + Pantetheine 4'-phosphate  (cytosol)
   Genes: NRG857_18090

131. pantetheine-phosphate adenylyltransferase (PTPATi), EC 2.7.7.3
   ATP + H+ + Pantetheine 4'-phosphate => Dephospho-CoA + Diphosphate  (cytosol)
   Genes: NRG857_18065

132. dephospho-CoA kinase (DPCOAK), EC 2.7.1.24
   ATP + Dephospho-CoA => ADP + Coenzyme A + H+  (cytosol)
   Genes: NRG857_00520

133. triphosphoribosyl-dephospho-CoA synthase (TPRDCOAS), EC 2.4.2.52
   ATP + Dephospho-CoA => 2'-(5''-triphosphoribosyl)-3'-dephospho-CoA + Adenine  (cytosol)
   Genes: NRG857_02785

134. L-aspartate oxidase (ASPO3)
   L-Aspartate + Ubiquinone-8 => H+ + Iminoaspartate + Ubiquinol-8  (cytosol)
   Genes: NRG857_12785

135. quinolinate synthase (QULNS), EC 2.5.1.72
   Dihydroxyacetone phosphate + Iminoaspartate => 2 H2O + Phosphate + Quinolinate  (cytosol)
   Genes: NRG857_03315

136. nicotinate-nucleotide diphosphorylase (carboxylating) (NNDPR), EC 2.4.2.19
   2 H+ + 5-Phospho-alpha-D-ribose 1-diphosphate + Quinolinate => CO2 + Nicotinate D-ribonucleotide + Diphosphate  (cytosol)
   Genes: NRG857_00545

137. Nicotinate-nucleotide dimethylbenzimidazole phosphoribosyltransferase (NNDMBRT), EC 2.4.2.21
   5,6-Dimethylbenzimidazole + Nicotinate D-ribonucleotide => N1-(5-Phospho-alpha-D-ribosyl)-5,6-dimethylbenzimidazole + H+ + Nicotinate  (cytosol)
   Genes: NRG857_10120

138. alpha-ribazole 5-phosphate phosphatase (RZ5PP), EC 3.1.3.73
   N1-(5-Phospho-alpha-D-ribosyl)-5,6-dimethylbenzimidazole + H2O => Phosphate + N1-(alpha-D-ribosyl)-5,6-dimethylbenzimidazole  (cytosol)
   Genes: NRG857_02905

139. Adenosylcobalamin 5'-phosphate synthase (ADOCBLS), EC 2.7.8.26
   Adenosine-GDP-cobinamide + N1-(alpha-D-ribosyl)-5,6-dimethylbenzimidazole => Adenosylcobalamin + GMP + H+  (cytosol)
   Genes: NRG857_10125

140. cob(I)alamin adenosyltransferase (CBLAT), EC 2.5.1.17
   ATP + Cob(I)alamin + H+ <=> Adenosylcobalamin + Inorganic triphosphate  (cytosol)
   Genes: NRG857_06515

141. Cobinamide adenyltransferase (CBIAT), EC 2.5.1.17
   ATP + Cobinamide + H+ <=> Adenosyl cobinamide + Inorganic triphosphate  (cytosol)
   Genes: NRG857_06515

142. Adenosyl cobinamide kinase (ADOCBIK), EC 2.7.1.156
   Adenosyl cobinamide + ATP => Adenosyl cobinamide phosphate + ADP + H+  (cytosol)
   Genes: NRG857_10130

143. Adenosyl cobinamide phosphate guanyltransferase (ACBIPGT), EC 2.7.7.62
   Adenosyl cobinamide phosphate + GTP + H+ => Adenosine-GDP-cobinamide + Diphosphate  (cytosol)
   Genes: NRG857_10130

144. Adenosylcobalamin phosphate synthase (ADOCBLPS)
   N1-(5-Phospho-alpha-D-ribosyl)-5,6-dimethylbenzimidazole + Adenosine-GDP-cobinamide => Adenosylcobalamin-phosphate + GMP + H+  (cytosol)
   Genes: NRG857_10125

145. Adenosylcobalamin phosphate phosphatase (ADOCBLPP)
   Adenosylcobalamin-phosphate [cytosol] + H2O [periplasm] => Adenosylcobalamin [cytosol] + Phosphate [periplasm]
   Genes: NRG857_02905

146. nicotinic acid mononucleotide pyrophosphorylase (NAMNPP), EC 6.3.4.21
   ATP + H2O + Nicotinate + 5-Phospho-alpha-D-ribose 1-diphosphate => ADP + Nicotinate D-ribonucleotide + Phosphate + Diphosphate  (cytosol)
   Genes: NRG857_04255

147. L-aspartate oxidase (ASPO5), EC 1.5.99
   L-Aspartate + Fumarate => H+ + Iminoaspartate + Succinate  (cytosol)
   Genes: NRG857_12785

148. L-aspartate oxidase (ASPO6), EC 1.4.3.16
   L-Aspartate + O2 => Hydrogen peroxide + H+ + Iminoaspartate  (cytosol)
   Genes: NRG857_12785

149. Chorismate pyruvate lyase (CHRPL), EC 4.1.3.40
   chorismate => 4-Hydroxybenzoate + Pyruvate  (cytosol)
   Genes: NRG857_20185

150. cyclic pyranopterin monophosphate synthase (CPMPS), EC 4.1.99.18
   GTP + H2O => cyclic pyranopterin monophosphate + Diphosphate  (cytosol)
   Genes: NRG857_03480 and NRG857_03490

151. 3,4-Dihydroxy-2-butanone-4-phosphate synthase (DB4PS), EC 4.1.99.12
   D-Ribulose 5-phosphate => 3,4-dihydroxy-2-butanone 4-phosphate + Formate + H+  (cytosol)
   Genes: NRG857_15175

152. riboflavin synthase (RBFSa), EC 2.5.1.78, 2.5.1.9
   4-(1-D-Ribitylamino)-5-aminouracil + 3,4-dihydroxy-2-butanone 4-phosphate => 6,7-Dimethyl-8-(1-D-ribityl)lumazine + 2 H2O + Phosphate  (cytosol)
   Genes: NRG857_08335

153. riboflavin synthase (RBFSb), EC 2.5.1.9
   2 6,7-Dimethyl-8-(1-D-ribityl)lumazine => 4-(1-D-Ribitylamino)-5-aminouracil + Riboflavin  (cytosol)
   Genes: NRG857_01950

154. flavin reductase (FLVR), EC 1.5.1.30, 1.5.1.41
   H+ + Nicotinamide adenine dinucleotide phosphate - reduced + Riboflavin => Nicotinamide adenine dinucleotide phosphate + Reduced riboflavin  (cytosol)
   Genes: NRG857_19190 or (NRG857_13510 and NRG857_13515)

155. flavin reductase (NAD) (FLVRx), EC 1.5.1.36, 1.5.1.41
   H+ + Nicotinamide adenine dinucleotide - reduced + Riboflavin => Nicotinamide adenine dinucleotide + Reduced riboflavin  (cytosol)
   Genes: NRG857_19190

156. riboflavin kinase (RBFK), EC 2.7.1.26
   ATP + Riboflavin => ADP + FMN + H+  (cytosol)
   Genes: NRG857_00120

157. FMN adenylyltransferase (FMNAT), EC 2.7.7.2
   ATP + FMN + H+ => Flavin adenine dinucleotide oxidized + Diphosphate  (cytosol)
   Genes: NRG857_00120

158. FMN reductase (FMNRx), EC 1.5.1.-, 1.5.1.36, 1.5.1.39
   FMN + H+ + Nicotinamide adenine dinucleotide - reduced => Reduced FMN + Nicotinamide adenine dinucleotide  (cytosol)
   Genes: NRG857_04285 or NRG857_19190

159. FMN reductase (FMNRx2), EC 1.5.1.-, 1.5.1.38, 1.5.1.39
   FMN + H+ + Nicotinamide adenine dinucleotide phosphate - reduced => Reduced FMN + Nicotinamide adenine dinucleotide phosphate  (cytosol)
   Genes: NRG857_19190 or NRG857_04285 or (NRG857_13510 and NRG857_13515)

160. 2,3-dihydroxybenzoylserine hydrolase (DHBSH)
   2,3-dihydroxybenzoylserine + H2O => 2,3-Dihydroxybenzoate + L-Serine  (cytosol)

161. 2,3-dihydro-2,3-dihydroxybenzoate dehydrogenase (DHBD), EC 1.3.1.28
   2,3-Dihydro-2,3-dihydroxybenzoate + Nicotinamide adenine dinucleotide <=> 2,3-Dihydroxybenzoate + H+ + Nicotinamide adenine dinucleotide - reduced  (cytosol)
   Genes: NRG857_02705

162. 2,3-dihydroxybenzoate adenylate synthase (DHBS), EC 2.7.7.58
   2,3-Dihydroxybenzoate + ATP + H+ => (2,3-Dihydroxybenzoyl)adenylate + Diphosphate  (cytosol)
   Genes: NRG857_02695

163. enterochelin synthase (ENTCS)
   3 (2,3-Dihydroxybenzoyl)adenylate + 3 L-seryl-AMP => 6 AMP + Enterochelin + 9 H+  (cytosol)
   Genes: NRG857_02635

164. (L-seryl)adenylate synthase (SERASr)
   ATP + H+ + L-Serine <=> Diphosphate + L-seryl-AMP  (cytosol)
   Genes: NRG857_02655

165. 1-Deoxy-D-xylulose kinase (DXYLK), EC 2.7.1
   ATP + 1-deoxy-D-xylulose => ADP + 1-deoxy-D-xylulose 5-phosphate + H+  (cytosol)
   Genes: NRG857_17745

166. Erythrose 4-phosphate dehydrogenase (E4PD), EC 1.2.1.72
   D-Erythrose 4-phosphate + H2O + Nicotinamide adenine dinucleotide <=> 4-Phospho-D-erythronate + 2 H+ + Nicotinamide adenine dinucleotide - reduced  (cytosol)
   Genes: NRG857_14350 or NRG857_08910

167. Erythronate 4-phosphate (4per) dehydrogenase (PERD), EC 1.1.1.290
   4-Phospho-D-erythronate + Nicotinamide adenine dinucleotide <=> H+ + Nicotinamide adenine dinucleotide - reduced + 2-Oxo-3-hydroxy-4-phosphobutanoate  (cytosol)
   Genes: NRG857_11750

168. FAD reductase (FADRx), EC 1.5.1.36, 1.5.1.37, 1.5.1.45
   Flavin adenine dinucleotide oxidized + H+ + Nicotinamide adenine dinucleotide - reduced => Flavin adenine dinucleotide reduced + Nicotinamide adenine dinucleotide  (cytosol)
   Genes: NRG857_19190

169. FAD reductase (FADRx2), EC 1.5.1.30, 1.5.1.45
   Flavin adenine dinucleotide oxidized + H+ + Nicotinamide adenine dinucleotide phosphate - reduced => Flavin adenine dinucleotide reduced + Nicotinamide adenine dinucleotide phosphate  (cytosol)
   Genes: NRG857_13510 and NRG857_13515

170. GDP diphosphokinase (GDPDPK), EC 2.7.6.5
   ATP + GDP => AMP + H+ + Guanosine 3',5'-bis(diphosphate)  (cytosol)
   Genes: NRG857_13630 or NRG857_18145

171. guanosine-3',5'-bis(diphosphate) 3'-diphosphatase (PPGPPDP), EC 3.1.7.2
   H2O + Guanosine 3',5'-bis(diphosphate) => GDP + Diphosphate  (cytosol)
   Genes: NRG857_18145

172. glutathione hydralase (periplasmic) (GTHRDHpp), EC 3.4.19, 3.4.19.13
   Reduced glutathione + H2O => Cys-Gly + L-Glutamate  (periplasm)
   Genes: NRG857_17090

173. GTP cyclohydrolase I (GTPCI), EC 3.5.4.16
   GTP + H2O => 2-Amino-4-hydroxy-6-(erythro-1,2,3-trihydroxypropyl)dihydropteridine triphosphate + Formate + H+  (cytosol)
   Genes: NRG857_10935

174. 6-carboxy-5,6,7,8-tetrahydropterin synthase (CPH4S), EC 4.1.2.50
   2-Amino-4-hydroxy-6-(erythro-1,2,3-trihydroxypropyl)dihydropteridine triphosphate + H2O => Acetaldehyde + 6-carboxy-5,6,7,8-tetrahydropterin + H+ + Inorganic triphosphate  (cytosol)
   Genes: NRG857_13520

175. 7-deaza-7-carboxyguanine synthase (CDGS), EC 4.3.99.3
   6-carboxy-5,6,7,8-tetrahydropterin + H+ => 7-deaza-7-carboxyguanine + Ammonium  (cytosol)

176. 7-cyano-7-carbaguanine synthase (CCGS), EC 6.3.4.20
   ATP + 7-deaza-7-carboxyguanine + Ammonium => ADP + H2O + H+ + Phosphate + 7-cyano-7-carbaguanine  (cytosol)
   Genes: NRG857_02100

177. 7-cyano-7-deazaguanine reductase (CDGR), EC 1.7.1.13
   3 H+ + 2 Nicotinamide adenine dinucleotide phosphate - reduced + 7-cyano-7-carbaguanine => 2 Nicotinamide adenine dinucleotide phosphate + 7-aminomethyl-7-deazaguanine  (cytosol)
   Genes: NRG857_13685

178. dihydroneopterin triphosphate 2'-epimerase (DHPTPE), EC 5.1.99.
   2-Amino-4-hydroxy-6-(erythro-1,2,3-trihydroxypropyl)dihydropteridine triphosphate <=> dihydromonapterin-triphosphate  (cytosol)
   Genes: NRG857_11665

179. Dihydroneopterin triphosphate pyrophosphatase (DNTPPA), EC 3.6.1.67
   2-Amino-4-hydroxy-6-(erythro-1,2,3-trihydroxypropyl)dihydropteridine triphosphate + H2O => Dihydroneopterin monophosphate + H+ + Diphosphate  (cytosol)
   Genes: NRG857_00505 or NRG857_09350

180. Dihydroneopterin monophosphate dephosphorylase (DNMPPA), EC 3.6.1, 3.6.1.-
   Dihydroneopterin monophosphate + H2O => Dihydroneopterin + Phosphate  (cytosol)

181. dihydroneopterin aldolase reversible (DHNPA2r), EC 4.1.2.25
   Dihydroneopterin <=> 6-hydroxymethyl dihydropterin + Glycolaldehyde  (cytosol)
   Genes: NRG857_15230

182. 6-hydroxymethyl-dihydropterin pyrophosphokinase (HPPK2), EC 2.7.6.3
   6-hydroxymethyl dihydropterin + ATP => 6-hydroxymethyl-dihydropterin pyrophosphate + AMP + H+  (cytosol)
   Genes: NRG857_00735

183. Dihydroneopterin epimerase (DHNPTE)
   Dihydroneopterin <=> Dihydromonapterin  (cytosol)
   Genes: NRG857_15230

184. Dihydromonapterin reductase (DHMPTR)
   Dihydromonapterin + H+ + Nicotinamide adenine dinucleotide phosphate - reduced => Nicotinamide adenine dinucleotide phosphate + Tetrahydromonapterin  (cytosol)
   Genes: NRG857_08045

185. GTP cyclohydrolase II (25drapp) (GTPCII2), EC 3.5.4.25
   GTP + 3 H2O => 2,5-Diamino-6-(ribosylamino)-4-(3H)-pyrimidinone 5'-phosphate + Formate + 2 H+ + Diphosphate  (cytosol)
   Genes: NRG857_06565

186. diaminohydroxyphosphoribosylaminopryrimidine deaminase (25drapp) (DHPPDA2), EC 3.5.4.26
   2,5-Diamino-6-(ribosylamino)-4-(3H)-pyrimidinone 5'-phosphate + H2O + H+ => 5-Amino-6-(5'-phosphoribosylamino)uracil + Ammonium  (cytosol)
   Genes: NRG857_01945

187. 5-amino-6-(5-phosphoribosylamino)uracil reductase (APRAUR), EC 1.1.1.193
   5-Amino-6-(5'-phosphoribosylamino)uracil + H+ + Nicotinamide adenine dinucleotide phosphate - reduced => 5-Amino-6-(5'-phosphoribitylamino)uracil + Nicotinamide adenine dinucleotide phosphate  (cytosol)
   Genes: NRG857_01945

188. pyrimidine phosphatase (PMDPHT), EC 3.1.3.-, 3.1.3.104
   5-Amino-6-(5'-phosphoribitylamino)uracil + H2O => 4-(1-D-Ribitylamino)-5-aminouracil + Phosphate  (cytosol)

189. GTP diphosphokinase (GTPDPK), EC 2.7.6.5
   ATP + GTP => AMP + Guanosine 3'-diphosphate 5'-triphosphate + H+  (cytosol)
   Genes: NRG857_13630

190. guanosine 3'-diphosphate 5'-triphosphate 3'-diphosphatase (GDPTPDP), EC 3.1.7.2
   Guanosine 3'-diphosphate 5'-triphosphate + H2O => GTP + Diphosphate  (cytosol)
   Genes: NRG857_18145

191. guanosine-5'-triphosphate,3'-diphosphate diphosphatase (GTPDPDP), EC 3.6.1.11, 3.6.1.40
   Guanosine 3'-diphosphate 5'-triphosphate + H2O => H+ + Phosphate + Guanosine 3',5'-bis(diphosphate)  (cytosol)
   Genes: NRG857_18765

192. hydroxyethylthiazole kinase (HETZK), EC 2.7.1.50
   4-Methyl-5-(2-hydroxyethyl)-thiazole + ATP => 4-Methyl-5-(2-phosphoethyl)-thiazole + ADP + H+  (cytosol)
   Genes: NRG857_10680

193. hydroxymethylpyrimidine kinase (ATP) (HMPK1), EC 2.7.1.49
   4-Amino-5-hydroxymethyl-2-methylpyrimidine + ATP => 4-Amino-2-methyl-5-phosphomethylpyrimidine + ADP + H+  (cytosol)
   Genes: NRG857_10675 or NRG857_12125

194. isochorismate synthase (ICHORS), EC 5.4.4.2
   chorismate <=> Isochorismate  (cytosol)
   Genes: NRG857_11490

195. isochorismatase (ICHORT), EC 3.3.2.1
   H2O + Isochorismate => 2,3-Dihydro-2,3-dihydroxybenzoate + Pyruvate  (cytosol)
   Genes: NRG857_02700

196. Lipoate-ATP adenylate transferase (LIPATPT), EC 2.7.7.63, 6.3.1.20
   ATP + Lipoate => lipoyl-AMP + Diphosphate  (cytosol)
   Genes: NRG857_22180

197. Lipoyl-adenylate protein ligase (LIPAMPL)
   lipoyl-AMP => AMP + lipoate (protein bound)  (cytosol)
   Genes: NRG857_22180

198. Lipoyl(octanoyl) transferase (LIPOCT)
   H+ + Octanoyl-ACP (n-C8:0ACP) => acyl carrier protein + octanoate (protein bound)  (cytosol)
   Genes: NRG857_02865

199. Malonyl-CoA methyltransferase (MALCOAMT)
   S-Adenosyl-L-methionine + Malonyl-CoA => S-Adenosyl-L-homocysteine + malonyl-CoA methyl ester  (cytosol)
   Genes: NRG857_03460

200. 3-Oxo-glutaryl-[ACP] methyl ester synthase (OGMEACPS)
   H+ + Malonyl-[acyl-carrier protein] + malonyl-CoA methyl ester => CO2 + Coenzyme A + 3-Oxo-glutaryl-[acyl-carrier protein] methyl ester  (cytosol)
   Genes: NRG857_05260

201. 3-Oxo-glutaryl-[ACP] methyl ester reductase (OGMEACPR)
   H+ + Nicotinamide adenine dinucleotide phosphate - reduced + 3-Oxo-glutaryl-[acyl-carrier protein] methyl ester => 3-Hydroxyglutaryl-[acyl-carrier protein] methyl ester + Nicotinamide adenine dinucleotide phosphate  (cytosol)
   Genes: NRG857_05270

202. 3-Oxo-glutaryl-[ACP] methyl ester dehydratase (OGMEACPD), EC 4.2.1.59
   3-Hydroxyglutaryl-[acyl-carrier protein] methyl ester => Enoylglutaryl-[acyl-carrier protein] methyl ester + H2O  (cytosol)
   Genes: NRG857_00920

203. Enoylglutaryl-[ACP] methyl ester reductase (EGMEACPR), EC 1.3.1.10
   Enoylglutaryl-[acyl-carrier protein] methyl ester + H+ + Nicotinamide adenine dinucleotide phosphate - reduced => Glutaryl-[acyl-carrier protein] methyl ester + Nicotinamide adenine dinucleotide phosphate  (cytosol)
   Genes: NRG857_06625

204. 3-Oxo-pimeloyl-[ACP] methyl ester synthase (OPMEACPS)
   Glutaryl-[acyl-carrier protein] methyl ester + H+ + Malonyl-[acyl-carrier protein] => acyl carrier protein + CO2 + 3-Oxo-pimeloyl-[acyl-carrier protein] methyl ester  (cytosol)
   Genes: NRG857_11765

205. 3-Oxo-pimeloyl-[ACP] methyl ester reductase (OPMEACPR)
   H+ + Nicotinamide adenine dinucleotide phosphate - reduced + 3-Oxo-pimeloyl-[acyl-carrier protein] methyl ester => 3-Hydroxypimeloyl-[acyl-carrier protein] methyl ester + Nicotinamide adenine dinucleotide phosphate  (cytosol)
   Genes: NRG857_05270

206. 3-Oxo-pimeloyl-[ACP] methyl ester dehydratase (OPMEACPD), EC 4.2.1.59
   3-Hydroxypimeloyl-[acyl-carrier protein] methyl ester => Enoylpimeloyl-[acyl-carrier protein] methyl ester + H2O  (cytosol)
   Genes: NRG857_00920

207. Enoylpimeloyl-[ACP] methyl ester reductase (EPMEACPR), EC 1.3.1.10
   Enoylpimeloyl-[acyl-carrier protein] methyl ester + H+ + Nicotinamide adenine dinucleotide phosphate - reduced => Nicotinamide adenine dinucleotide phosphate + Pimeloyl-[acyl-carrier protein] methyl ester  (cytosol)
   Genes: NRG857_06625

208. Pimeloyl-[ACP] methyl ester esterase (PMEACPE), EC 3.1.1.85
   H2O + Pimeloyl-[acyl-carrier protein] methyl ester => Methanol + Pimeloyl-[acyl-carrier protein]  (cytosol)
   Genes: NRG857_16890

209. 3-methyl-2-oxobutanoate hydroxymethyltransferase (MOHMT), EC 2.1.2.11
   3-Methyl-2-oxobutanoate + H2O + 5,10-Methylenetetrahydrofolate => 2-Dehydropantoate + 5,6,7,8-Tetrahydrofolate  (cytosol)
   Genes: NRG857_00695

210. 2-dehydropantoate 2-reductase (DPR), EC 1.1.1.169
   2-Dehydropantoate + H+ + Nicotinamide adenine dinucleotide phosphate - reduced => Nicotinamide adenine dinucleotide phosphate + (R)-Pantoate  (cytosol)
   Genes: NRG857_02000 or NRG857_18750

211. NAD diphosphatase (NADDP), EC 3.6.1.22, 3.6.1.9
   H2O + Nicotinamide adenine dinucleotide => AMP + 2 H+ + NMN  (cytosol)
   Genes: NRG857_19940 or NRG857_12090

212. nicotinamide-nucleotide adenylyltransferase (NMNAT), EC 2.7.7.1, 2.7.7.18
   ATP + H+ + NMN => Nicotinamide adenine dinucleotide + Diphosphate  (cytosol)
   Genes: NRG857_22200 or NRG857_02910

213. nicotinamide-nucleotide amidase (NMNDA), EC 3.5.1.42
   H2O + NMN => Ammonium + Nicotinate D-ribonucleotide  (cytosol)

214. NMN nucleosidase (NMNN), EC 3.2.2.14
   H2O + NMN => H+ + Nicotinamide + alpha-D-Ribose 5-phosphate  (cytosol)

215. nicotinamidase (NNAM), EC 3.5.1.19
   H2O + Nicotinamide => Nicotinate + Ammonium  (cytosol)
   Genes: NRG857_08855

216. NAD kinase (NADK), EC 2.7.1.23
   ATP + Nicotinamide adenine dinucleotide => ADP + H+ + Nicotinamide adenine dinucleotide phosphate  (cytosol)
   Genes: NRG857_12985

217. NAD nucleosidase (NADN), EC 3.2.2.5, 3.2.2.6, 3.5.1.-
   H2O + Nicotinamide adenine dinucleotide => ADPribose + H+ + Nicotinamide  (cytosol)

218. NADP phosphatase (NADPPPS), EC 3.1.3.-, 3.1.3.1, 3.1.3.2
   H2O + Nicotinamide adenine dinucleotide phosphate => Nicotinamide adenine dinucleotide + Phosphate  (cytosol)

219. NAD synthase (nh3) (NADS1), EC 6.3.1.5, 6.3.5.1
   ATP + Deamino-NAD+ + Ammonium => AMP + H+ + Nicotinamide adenine dinucleotide + Diphosphate  (cytosol)
   Genes: NRG857_08715

220. Octanoate non-lipoylated apo domain ligase (OCTNLL)
   ATP + H+ + octanoate (n-C8:0) => AMP + octanoate (protein bound) + Diphosphate  (cytosol)
   Genes: NRG857_22180

221. thiamine kinase (TMK), EC 2.7.1.89
   ATP + Thiamin => ADP + H+ + Thiamin monophosphate  (cytosol)
   Genes: NRG857_05335

222. tyrosine lyase (TYRL), EC 4.1.99.19
   S-Adenosyl-L-methionine + Nicotinamide adenine dinucleotide phosphate - reduced + L-Tyrosine => p-Cresol + 5'-Deoxyadenosine + dehydroglycine + H+ + L-Methionine + Nicotinamide adenine dinucleotide phosphate  (cytosol)
   Genes: NRG857_19910

223. Biotin sulfoxide reductase (BSORx)
   d-biotin d-sulfoxide + H+ + Nicotinamide adenine dinucleotide - reduced => Biotin + H2O + Nicotinamide adenine dinucleotide  (cytosol)
   Genes: NRG857_17680

224. nmn hydrolysis (NMNR), EC 3.1.3.-, 3.1.3.5
   H2O + NMN => Phosphate + N-Ribosylnicotinamide  (extracellular space)
   Genes: NRG857_13520

225. ribosylnicotinamide kinase (RNMK), EC 2.7.1.22
   ATP + N-Ribosylnicotinamide => ADP + H+ + NMN  (cytosol)
   Genes: NRG857_22200

226. Biotin sulfoxide reductase (BSORy), EC 1.-.-.-
   d-biotin d-sulfoxide + H+ + Nicotinamide adenine dinucleotide phosphate - reduced => Biotin + H2O + Nicotinamide adenine dinucleotide phosphate  (cytosol)
   Genes: NRG857_17680

227. S-adenosylmethione:2-demethylmenaquinone methyltransferase (AMMQT8_2)
   2-Demethylmenaquinone 8 + S-Adenosyl-L-methionine => S-Adenosyl-L-homocysteine + H+ + Menaquinone 8  (cytosol)
   Genes: NRG857_19145

228. L-aspartate oxidase (ASPO4)
   L-Aspartate + Menaquinone 8 => H+ + Iminoaspartate + Menaquinol 8  (cytosol)
   Genes: NRG857_12785